Cardiolipin Biosynthesis CL(i-12:0/a-21:0/i-21:0/a-25:0)[rac] (PW579586)

Organism: Bos taurus
Category: Metabolic
Propagated by homology from PW376003

Summary:
Cardiolipin (CL) is an important component of the inner mitochondrial membrane where it constitutes about 20% of the total lipid composition. It is essential for the optimal function of numerous enzymes that are involved in mitochondrial energy metabolism (Wikipedia). Cardiolipin biosynthesis occurs mainly in the mitochondria, but there also exists an alternative synthesis route for CDP-diacylglycerol that takes place in the endoplasmic reticulum. This second route may supplement this pathway. All membrane-localized enzymes are coloured dark green in the image. First, dihydroxyacetone phosphate (or glycerone phosphate) from glycolysis is used by the cytosolic enzyme glycerol-3-phosphate dehydrogenase [NAD(+)] to synthesize sn-glycerol 3-phosphate. Second, the mitochondrial outer membrane enzyme glycerol-3-phosphate acyltransferase esterifies an acyl-group to the sn-1 position of sn-glycerol 3-phosphate to form 1-acyl-sn-glycerol 3-phosphate (lysophosphatidic acid or LPA). Third, the enzyme 1-acyl-sn-glycerol-3-phosphate acyltransferase converts LPA into phosphatidic acid (PA or 1,2-diacyl-sn-glycerol 3-phosphate) by esterifying an acyl-group to the sn-2 position of the glycerol backbone. PA is then transferred to the inner mitochondrial membrane to continue cardiolipin synthesis. Fourth, magnesium-dependent phosphatidate cytidylyltransferase catalyzes the conversion of PA into CDP-diacylglycerol. Fifth, CDP-diacylglycerol--glycerol-3-phosphate 3-phosphatidyltransferase synthesizes phosphatidylglycerophosphate (PGP). Sixth, phosphatidylglycerophosphatase and protein-tyrosine phosphatase dephosphorylates PGP to form phosphatidylglycerol (PG). Last, cardiolipin synthase catalyzes the synthesis of cardiolipin by transferring a phosphatidyl group from a second CDP-diacylglycerol to PG. It requires a divalent metal cation cofactor.

Reactions among these elements:
1. Dihydroxyacetone phosphate + NADH => Glycerol 3-phosphate + NAD; catalysed by Glycerol-3-phosphate dehydrogenase [NAD(+)], cytoplasmic (GPD1)
2. Isododecanoyl-CoA + Glycerol 3-phosphate => Coenzyme A + LysoPA(i-12:0/0:0); catalysed by Glycerol-3-phosphate acyltransferase
3. LysoPA(i-12:0/0:0) + Anteisoheneicosanoyl-CoA => PA(i-12:0/a-21:0) + Coenzyme A; catalysed by 1-Acyl-sn-glycerol-3-phosphate acyltransferase epsilon
4. Cytidine triphosphate + PA(i-12:0/a-21:0) => Pyrophosphate + CDP-DG(i-12:0/a-21:0); catalysed by Phosphatidate cytidylyltransferase 2
5. CDP-DG(i-12:0/a-21:0) + Glycerol 3-phosphate => PGP(i-12:0/a-21:0) + Cytidine monophosphate; catalysed by CDP-diacylglycerol--glycerol-3-phosphate 3-phosphatidyltransferase, mitochondrial

Proteins:
Glycerol-3-phosphate dehydrogenase [NAD(+)], cytoplasmic (GPD1, Q5EA88); Glycerol-3-phosphate dehydrogenase [NAD(+)], cytoplasmic (GPD1, Q2HJE6); Phosphatidate cytidylyltransferase 2 (CDS2, A0JNC1); CDP-diacylglycerol--glycerol-3-phosphate 3-phosphatidyltransferase, mitochondrial (PGS1, Q2KJ28); Glycerol-3-phosphate acyltransferase; 1-Acyl-sn-glycerol-3-phosphate acyltransferase epsilon; Phosphatidylglycerophosphatase and protein-tyrosine phosphatase 1; Cardiolipin synthase

Genes in the diagram:
GPAM, AGPAT4, PTPMT1, CRLS1

Metabolites:
Anteisoheneicosanoyl-CoA; CDP-DG(i-12:0/a-21:0); CDP-DG(i-21:0/a-25:0); Coenzyme A; Cytidine monophosphate; Cytidine triphosphate; Dihydroxyacetone phosphate; Glycerol 3-phosphate; Hydrogen Ion; Isododecanoyl-CoA; LysoPA(i-12:0/0:0); NAD; NADH; PA(i-12:0/a-21:0); PG(16:0/16:0); PGP(i-12:0/a-21:0); Phosphate; Pyrophosphate; Water